Purine metabolism in Zea mays
Subsystem of Saha2011- Genome-scale metabolic network of Zea mays (iRS1563) (LucianaMartins26/DielModels), a genome-scale metabolic model of Zea mays. It holds 118 reactions and 87 genes.
The model file names no subsystems; reactions are grouped by the subsystem or pathway that their identifiers have in BiGG, VMH, KEGG or MetaCyc, so a group may be only a fragment of its pathway.

- H2O Day + ADP Day → Orthophosphate Day + AMP Day + H+ Day in the cytoplasm Day. ADP phosphohydrolase, no gene assigned.
- Orthophosphate Day + Inosine Day ⇌ Hypoxanthine Day + alpha-D-Ribose 1-phosphate Day in the cytoplasm Day. inosine:phosphate alpha-D-ribosyltransferase, encoded by LOC100276369 [GRMZM2G067265].
- Diphosphate Day + IMP Day ⇌ 5-Phospho-alpha-D-ribose 1-diphosphate Day + Hypoxanthine Day in the cytoplasm Day. IMP:diphosphate phospho-D-ribosyltransferase, encoded by LOC103633099 [GRMZM2G052288] and LOC103648076 [GRMZM2G001405].
- Diphosphate Day + AMP Day ⇌ 5-Phospho-alpha-D-ribose 1-diphosphate Day + Adenine Day in the cytoplasm Day. AMP:diphosphate phospho-D-ribosyltransferase, encoded by LOC100282652 [GRMZM2G113191] or LOC100384578 [GRMZM2G113165] or LOC100275493 [GRMZM2G121878] or LOC100283312 [GRMZM2G145101] or LOC100275493 [GRMZM2G121878] or LOC100384165 [GRMZM2G164182] or LOC100280638 [GRMZM2G087259] or LOC100280638 [GRMZM2G087259] or LOC100282652 [GRMZM2G113191] or GRMZM2G348512.
- H2O Day + L-Glutamine Day + 5-Phospho-alpha-D-ribose 1-diphosphate Day → Diphosphate Day + L-Glutamate Day + 5-Phosphoribosylamine Day in the cytoplasm Day. 5-phosphoribosylamine:diphosphate phospho-alpha-D-ribosyltransferase (glutamate-amidating), encoded by LOC100282748 [GRMZM2G130440].
- Diphosphate Day + 1-(5'-Phosphoribosyl)-5-amino-4-imidazolecarboxamide Day ⇌ 5-Phospho-alpha-D-ribose 1-diphosphate Day + 5-Amino-4-imidazolecarboxyamide Day in the cytoplasm Day. 1-(5'-Phosphoribosyl)-5-amino-4-imidazolecarboxamide:pyrophosphate", 'phosphoribosyltransferase, no gene assigned.
- ATP Day + Glycine Day + 5-Phosphoribosylamine Day → ADP Day + Orthophosphate Day + 2 H+ Day + 5'-Phosphoribosylglycinamide Day in the cytoplasm Day. 5-Phospho-D-ribosylamine:glycine ligase (ADP-forming), no gene assigned.
- H2O Day + dGMP Day ⇌ Orthophosphate Day + Deoxyguanosine Day in the cytoplasm Day. 2'-Deoxyguanosine 5'-monophosphate phosphohydrolase, encoded by LOC100273013 [GRMZM2G129620].
- H2O Day + dAMP Day ⇌ Orthophosphate Day + Deoxyadenosine Day in the cytoplasm Day. 2'-Deoxyadenosine 5'-monophosphate phosphohydrolase, no gene assigned.
- ATP Day + 2-(Formamido)-N1-(5'-phosphoribosyl)acetamidine Day ⇌ ADP Day + Orthophosphate Day + 2 H+ Day + Aminoimidazole ribotide Day in the cytoplasm Day. 2-(Formamido)-N1-(5-phosphoribosyl)acetamidine cyclo-ligase (ADP-forming), encoded by LOC100285945 [GRMZM2G132903] and LOC100285945 [GRMZM2G132903].
- ATP Day + L-Aspartate Day + 1-(5-Phospho-D-ribosyl)-5-amino-4-imidazolecarboxylate Day ⇌ ADP Day + Orthophosphate Day + 2 H+ Day + 1-(5'-Phosphoribosyl)-5-amino-4-(N-succinocarboxamide)-imidazole Day in the cytoplasm Day. 1-(5-Phosphoribosyl)-5-amino-4-carboxyimidazole:L-aspartate ligase (ADP-forming), encoded by pho1 [GRMZM2G074158] or GRMZM2G147770.
- ATP Day + AMP Day ⇌ 2 ADP Day + H+ Day in the cytoplasm Day. ATP:AMP phosphotransferase, encoded by LOC100282978 [GRMZM2G009196].
- H2O Day + AMP Day + H+ Day ⇌ NH3 Day + IMP Day in the cytoplasm Day. AMP aminohydrolase, encoded by LOC103638712 [GRMZM2G173358].
- ATP Day + NH3 Day + Xanthosine 5'-phosphate Day → Diphosphate Day + AMP Day + GMP Day in the cytoplasm Day. Xanthosine-5'-phosphate:ammonia ligase (AMP-forming), encoded by LOC100273311 [GRMZM2G094712] or LOC100193424 [GRMZM2G096958] or LOC100191987 [GRMZM2G170595].
- H2O Day + GMP Day → Orthophosphate Day + Guanosine Day in the cytoplasm Day. Guanosine 5'-monophosphate phosphohydrolase, encoded by LOC103648617 [GRMZM2G106099] or LOC100283790 [GRMZM2G013478].
- H2O Day + Guanosine Day ⇌ D-Ribose Day + Guanine Day in the cytoplasm Day. Guanosine ribohydrolase, encoded by LOC100274274 [GRMZM2G140817] or LOC100274274 [GRMZM2G140817] or LOC100274274 [GRMZM2G140817].
- H2O Day + Xanthosine Day ⇌ D-Ribose Day + Xanthine Day in the cytoplasm Day. Xanthosine ribohydrolase, no gene assigned.
- NADH Day + H+ Day + Xanthine Day → H2O Day + NAD+ Day + Hypoxanthine Day in the cytoplasm Day. hypoxanthine:NAD+ oxidoreductase, no gene assigned.
- H2O Day + NAD+ Day + IMP Day ⇌ NADH Day + H+ Day + Xanthosine 5'-phosphate Day in the cytoplasm Day. IMP:NAD+ oxidoreductase, encoded by LOC100283955 [GRMZM2G135970] or LOC100283955 [GRMZM2G135970] or LOC100283456 [GRMZM2G181273].
- ADP Day + AMP Day + 2 H+ Day → ATP Day + Adenosine Day in the cytoplasm Day. ATP:adenosine 5'-phosphotransferase, encoded by LOC100285661 [GRMZM2G014136] or LOC100285661 [GRMZM2G014136] or LOC100382424 [GRMZM2G052389] or LOC100282107 [GRMZM2G002959] or LOC100382424 [GRMZM2G052389] or LOC103652794 [GRMZM2G099666] or LOC100502333 [GRMZM2G001297].
- ADP Day + 3'-Phosphoadenylyl sulfate Day + 2 H+ Day → ATP Day + Adenylyl sulfate Day in the cytoplasm Day. ATP:adenylylsulfate 3'-phosphotransferase, encoded by GRMZM2G163338 and LOC100217128 [GRMZM2G033515] and LOC100274592 [GRMZM2G432128] and NP_001130558.
- ADP Day + H+ Day + ITP Day → ATP Day + IDP Day in the cytoplasm Day. ATP:IDP phosphotransferase, no gene assigned.
- H2O Day + IDP Day → Orthophosphate Day + H+ Day + IMP Day in the cytoplasm Day. IDP phosphohydrolase, encoded by LOC103642918 [GRMZM2G114739].
- ADP Day + 2 H+ Day + IMP Day → ATP Day + Inosine Day in the cytoplasm Day. ATP:inosine 5'-phosphotransferase, encoded by LOC100384368 [GRMZM2G050984].
- ATP Day + dADP Day ⇌ ADP Day + H+ Day + dATP Day in the cytoplasm Day. ATP:dADP phosphotransferase, no gene assigned.
- ATP Day + dAMP Day ⇌ ADP Day + H+ Day + dADP Day in the cytoplasm Day. ATP:dAMP phosphotransferase, encoded by MMT1 [GRMZM2G098039].
- ATP Day + dGDP Day ⇌ ADP Day + H+ Day + dGTP Day in the cytoplasm Day. ATP:dGDP phosphotransferase, encoded by GRMZM2G034143.
- ATP Day + dIDP Day ⇌ ADP Day + H+ Day + dITP Day in the cytoplasm Day. ATP:dIDP phosphotransferase, encoded by GRMZM2G067453.
- 2 H+ Day + 1-(5-Phospho-D-ribosyl)-5-amino-4-imidazolecarboxylate Day ⇌ CO2 Day + Aminoimidazole ribotide Day in the cytoplasm Day. 1-(5-phospho-D-ribosyl)-5-amino-4-imidazolecarboxylate carboxy-lyase, encoded by LOC100274212 [GRMZM2G173413].
- H2O Day + dITP Day → Diphosphate Day + H+ Day + 2'-Deoxyinosine 5'-phosphate Day in the cytoplasm Day. 2'-Deoxyinosine-5'-triphosphate pyrophosphohydrolase, no gene assigned.
- H2O Day + dGTP Day → Diphosphate Day + H+ Day + dGMP Day in the cytoplasm Day. 2'-Deoxyguanosine 5'-triphosphate diphosphohydrolase, encoded by LOC100284489 [GRMZM2G059121].
- H2O Day + IMP Day → Orthophosphate Day + Inosine Day in the cytoplasm Day. Inosine 5'-monophosphate phosphohydrolase, encoded by LOC100283993 [GRMZM2G020295].
- H2O Day + IMP Day ⇌ 1-(5'-Phosphoribosyl)-5-formamido-4-imidazolecarboxamide Day in the cytoplasm Day. IMP 1,2-hydrolase (decyclizing), encoded by LOC103629163 [GRMZM2G119583].
- H2O Day + ATP Day + L-Glutamine Day + Xanthosine 5'-phosphate Day → Diphosphate Day + AMP Day + L-Glutamate Day + GMP Day in the cytoplasm Day. Xanthosine-5'-phosphate:L-glutamine amido-ligase (AMP-forming), encoded by LOC100274380 [GRMZM2G108514].
- H2O Day + NAD+ Day + Xanthine Day → NADH Day + H+ Day + Urate Day in the cytoplasm Day. xanthine:NAD+ oxidoreductase, no gene assigned.
- H2O Day + Oxygen Day + Urate Day → H2O2 Day + 5-Hydroxyisourate Day in the cytoplasm Day. Urate:oxygen oxidoreductase, encoded by LOC100284953 [GRMZM2G458549].
- H2O Day + Oxygen Day + Xanthine Day → H2O2 Day + Urate Day in the cytoplasm Day. Xanthine:oxygen oxidoreductase, encoded by AC155376.2_FG [AC155376_DOT_2_FG] and GRMZM2G476898.
- H2O Day + Deoxyadenosine Day ⇌ NH3 Day + Deoxyinosine Day in the cytoplasm Day. Deoxyadenosine aminohydrolase, encoded by LOC100281785 [GRMZM2G104847] or (LOC100383523 [GRMZM2G152127] and LOC100383523 [GRMZM2G152127] and LOC100383523 [GRMZM2G152127]) or LOC103640823 [GRMZM2G118286] or LOC100281546 [GRMZM2G059381] or LOC103644323 [GRMZM2G016774].
- 1-(5'-Phosphoribosyl)-5-amino-4-(N-succinocarboxamide)-imidazole Day ⇌ Fumarate Day + 1-(5'-Phosphoribosyl)-5-amino-4-imidazolecarboxamide Day in the cytoplasm Day. 1-(5'-Phosphoribosyl)-5-amino-4-(N-succinocarboxamide)-imidazole", 'AMP-lyase, encoded by LOC100384368 [GRMZM2G050984].
- 10-Formyltetrahydrofolate Day + 1-(5'-Phosphoribosyl)-5-amino-4-imidazolecarboxamide Day → Tetrahydrofolate Day + 1-(5'-Phosphoribosyl)-5-formamido-4-imidazolecarboxamide Day in the cytoplasm Day. 10-Formyltetrahydrofolate:5'-phosphoribosyl-5-amino-4-", 'imidazolecarboxamide formyltransferase, encoded by GRMZM2G088753 and GRMZM2G088753.
- ATP Day + Formate Day + 1-(5'-Phosphoribosyl)-5-amino-4-imidazolecarboxamide Day → ADP Day + Orthophosphate Day + H+ Day + 1-(5'-Phosphoribosyl)-5-formamido-4-imidazolecarboxamide Day in the cytoplasm Day. 5-formaminoimidazole-4-carboxamide-1-beta-D-ribofuranosyl', "5'-monophosphate synthetase, encoded by LOC100285661 [GRMZM2G014136] or LOC100285661 [GRMZM2G014136] or LOC100382424 [GRMZM2G052389] or LOC100282107 [GRMZM2G002959] or LOC100382424 [GRMZM2G052389] or LOC103652794 [GRMZM2G099666].
- ATP Day + AMP Day ⇌ 2 ADP Day + H+ Day in the periplasm Day. ATP:AMP phosphotransferase, no gene assigned.
- H2O Day + NAD+ Day + IMP Day ⇌ NADH Day + H+ Day + Xanthosine 5'-phosphate Day in the periplasm Day. IMP:NAD+ oxidoreductase, encoded by GRMZM2G061023.
- H2O Day + AMP Day → Orthophosphate Day + Adenosine Day in the cytoplasm Day. Adenosine 5'-monophosphate phosphohydrolase, encoded by LOC100282561 [GRMZM2G043819].
- H2O Day + P1,P3-Bis(5'-adenosyl) triphosphate Day → ADP Day + AMP Day + 2 H+ Day in the cytoplasm Day. P1,P3-bis(5'-adenosyl)-triphosphate adenylohydrolase, encoded by LOC100277946 [GRMZM2G461569].
- H2O Day + GDP Day → Orthophosphate Day + H+ Day + GMP Day in the cytoplasm Day. GDP phosphohydrolase, encoded by GRMZM2G042269.
- H2O Day + GTP Day → Diphosphate Day + GMP Day in the cytoplasm Day. GTP diphosphohydrolase (diphosphate-forming);', "Guanosine 5'-triphosphate pyrophosphohydrolase, encoded by LOC542400 [GRMZM2G024104] or GRMZM2G386046 or LOC542520 [GRMZM2G050514].
- ATP Day + Sulfate Day → Diphosphate Day + Adenylyl sulfate Day in the cytoplasm Day. ATP:sulfate adenylyltransferase, encoded by LOC541968 [GRMZM2G135893].
- H2O Day + ITP Day → Diphosphate Day + H+ Day + IMP Day in the cytoplasm Day. Inosine 5'-triphosphate pyrophosphohydrolase, no gene assigned.
- H2O Day + (S)(+)-Allantoin Day → Allantoate Day in the cytoplasm Day. (S)(+)-Allantoin amidohydrolase, encoded by LOC100284704 [GRMZM2G102404] and LOC100280755 [GRMZM2G037379].
- H2O Day + Allantoate Day ⇌ Urea Day + (-)-Ureidoglycolate Day in the cytoplasm Day. Allantoate amidinohydrolase, encoded by (LOC100273826 [GRMZM2G316362] and GRMZM2G064056 and GRMZM2G064056 and GRMZM2G064056 and GRMZM2G064056) or GRMZM2G064056.
- 2 H2O Day + 2 Urea Day → 2 CO2 Day + 3 NH3 Day in the cytoplasm Day. Urea amidohydrolase, encoded by GRMZM2G031117 or LOC100192808 [GRMZM2G152925].
- (-)-Ureidoglycolate Day ⇌ Glyoxylate Day + Urea Day in the cytoplasm Day. (S)-ureidoglycolate urea-lyase (glyoxylate-forming), encoded by AC226235.2_FG [AC226235_DOT_2_FG].
- H2O Day + XTP Day → Diphosphate Day + H+ Day + Xanthosine 5'-phosphate Day in the cytoplasm Day. XTP pyrophosphohydrolase, encoded by LOC100193648 [GRMZM2G096010].
- H2O Day + ATP Day + L-Glutamine Day + 5'-Phosphoribosyl-N-formylglycinamide Day → ADP Day + Orthophosphate Day + L-Glutamate Day + 2-(Formamido)-N1-(5'-phosphoribosyl)acetamidine Day in the cytoplasm Day. 5'-Phosphoribosylformylglycinamide:L-glutamine amido-ligase", '(ADP-forming), no gene assigned.
- 5-Amino-4-imidazole carboxylate Day → CO2 Day + 5-Aminoimidazole Day in the cytoplasm Day. rxn03235, encoded by GRMZM2G051613 and LOC100285005 [GRMZM2G018941] and LOC103634509 [GRMZM2G006085] and GRMZM2G030510 and LOC100283003 [GRMZM2G008464] and LOC100272681 [GRMZM2G097040] and LOC100280404 [GRMZM2G126038] and LOC100191453 [GRMZM2G145854] and LOC100285721 [GRMZM2G041028] and GRMZM2G172997 and LOC100194239 [GRMZM2G014382] and LOC100282384 [GRMZM2G040209] and LOC100280596 [GRMZM2G059556] and LOC100282004 [GRMZM2G115621] and LOC100282690 [GRMZM2G143651] and LOC100281028 [GRMZM2G396397] and GRMZM2G141605.
- H2O Night + ADP Night → AMP Night + Orthophosphate Night + H+ Night in the cytoplasm Night. ADP phosphohydrolase, no gene assigned.
- Orthophosphate Night + Inosine Night ⇌ alpha-D-Ribose 1-phosphate Night + Hypoxanthine Night in the cytoplasm Night. inosine:phosphate alpha-D-ribosyltransferase, no gene assigned.
- Diphosphate Night + IMP Night ⇌ Hypoxanthine Night + 5-Phospho-alpha-D-ribose 1-diphosphate Night in the cytoplasm Night. IMP:diphosphate phospho-D-ribosyltransferase, no gene assigned.
- Diphosphate Night + AMP Night ⇌ 5-Phospho-alpha-D-ribose 1-diphosphate Night + Adenine Night in the cytoplasm Night. AMP:diphosphate phospho-D-ribosyltransferase, no gene assigned.
- H2O Night + L-Glutamine Night + 5-Phospho-alpha-D-ribose 1-diphosphate Night → 5-Phosphoribosylamine Night + Diphosphate Night + L-Glutamate Night in the cytoplasm Night. 5-phosphoribosylamine:diphosphate phospho-alpha-D-ribosyltransferase (glutamate-amidating), no gene assigned.
- 1-(5'-Phosphoribosyl)-5-amino-4-imidazolecarboxamide Night + Diphosphate Night ⇌ 5-Amino-4-imidazolecarboxyamide Night + 5-Phospho-alpha-D-ribose 1-diphosphate Night in the cytoplasm Night. 1-(5'-Phosphoribosyl)-5-amino-4-imidazolecarboxamide:pyrophosphate", 'phosphoribosyltransferase, no gene assigned.
- ATP Night + Glycine Night + 5-Phosphoribosylamine Night → 5'-Phosphoribosylglycinamide Night + ADP Night + Orthophosphate Night + 2 H+ Night in the cytoplasm Night. 5-Phospho-D-ribosylamine:glycine ligase (ADP-forming), no gene assigned.
- H2O Night + dGMP Night ⇌ Deoxyguanosine Night + Orthophosphate Night in the cytoplasm Night. 2'-Deoxyguanosine 5'-monophosphate phosphohydrolase, no gene assigned.
- H2O Night + dAMP Night ⇌ Deoxyadenosine Night + Orthophosphate Night in the cytoplasm Night. 2'-Deoxyadenosine 5'-monophosphate phosphohydrolase, no gene assigned.
- 2-(Formamido)-N1-(5'-phosphoribosyl)acetamidine Night + ATP Night ⇌ ADP Night + Orthophosphate Night + 2 H+ Night + Aminoimidazole ribotide Night in the cytoplasm Night. 2-(Formamido)-N1-(5-phosphoribosyl)acetamidine cyclo-ligase (ADP-forming), no gene assigned.
- ATP Night + L-Aspartate Night + 1-(5-Phospho-D-ribosyl)-5-amino-4-imidazolecarboxylate Night ⇌ ADP Night + Orthophosphate Night + 2 H+ Night + 1-(5'-Phosphoribosyl)-5-amino-4-(N-succinocarboxamide)-imidazole Night in the cytoplasm Night. 1-(5-Phosphoribosyl)-5-amino-4-carboxyimidazole:L-aspartate ligase (ADP-forming), no gene assigned.
- ATP Night + AMP Night ⇌ 2 ADP Night + H+ Night in the cytoplasm Night. ATP:AMP phosphotransferase, no gene assigned.
- H2O Night + AMP Night + H+ Night ⇌ IMP Night + NH3 Night in the cytoplasm Night. AMP aminohydrolase, no gene assigned.
- ATP Night + NH3 Night + Xanthosine 5'-phosphate Night → Diphosphate Night + AMP Night + GMP Night in the cytoplasm Night. Xanthosine-5'-phosphate:ammonia ligase (AMP-forming), no gene assigned.
- H2O Night + GMP Night → Guanosine Night + Orthophosphate Night in the cytoplasm Night. Guanosine 5'-monophosphate phosphohydrolase, no gene assigned.
- H2O Night + Guanosine Night ⇌ Guanine Night + D-Ribose Night in the cytoplasm Night. Guanosine ribohydrolase, no gene assigned.
- Xanthosine Night + H2O Night ⇌ D-Ribose Night + Xanthine Night in the cytoplasm Night. Xanthosine ribohydrolase, no gene assigned.
- Xanthine Night + NADH Night + H+ Night → H2O Night + NAD+ Night + Hypoxanthine Night in the cytoplasm Night. hypoxanthine:NAD+ oxidoreductase, no gene assigned.
- H2O Night + NAD+ Night + IMP Night ⇌ Xanthosine 5'-phosphate Night + NADH Night + H+ Night in the cytoplasm Night. IMP:NAD+ oxidoreductase, no gene assigned.
- ADP Night + AMP Night + 2 H+ Night → ATP Night + Adenosine Night in the cytoplasm Night. ATP:adenosine 5'-phosphotransferase, no gene assigned.
- ADP Night + 3'-Phosphoadenylyl sulfate Night + 2 H+ Night → ATP Night + Adenylyl sulfate Night in the cytoplasm Night. ATP:adenylylsulfate 3'-phosphotransferase, no gene assigned.
- ADP Night + H+ Night + ITP Night → IDP Night + ATP Night in the cytoplasm Night. ATP:IDP phosphotransferase, no gene assigned.
- H2O Night + IDP Night → Orthophosphate Night + H+ Night + IMP Night in the cytoplasm Night. IDP phosphohydrolase, no gene assigned.
- ADP Night + 2 H+ Night + IMP Night → ATP Night + Inosine Night in the cytoplasm Night. ATP:inosine 5'-phosphotransferase, no gene assigned.
- dADP Night + ATP Night ⇌ dATP Night + ADP Night + H+ Night in the cytoplasm Night. ATP:dADP phosphotransferase, no gene assigned.
- dAMP Night + ATP Night ⇌ ADP Night + H+ Night + dADP Night in the cytoplasm Night. ATP:dAMP phosphotransferase, no gene assigned.
- dGDP Night + ATP Night ⇌ ADP Night + H+ Night + dGTP Night in the cytoplasm Night. ATP:dGDP phosphotransferase, no gene assigned.
- dIDP Night + ATP Night ⇌ dITP Night + ADP Night + H+ Night in the cytoplasm Night. ATP:dIDP phosphotransferase, no gene assigned.
- 1-(5-Phospho-D-ribosyl)-5-amino-4-imidazolecarboxylate Night + 2 H+ Night ⇌ CO2 Night + Aminoimidazole ribotide Night in the cytoplasm Night. 1-(5-phospho-D-ribosyl)-5-amino-4-imidazolecarboxylate carboxy-lyase, no gene assigned.
- H2O Night + dITP Night → 2'-Deoxyinosine 5'-phosphate Night + Diphosphate Night + H+ Night in the cytoplasm Night. 2'-Deoxyinosine-5'-triphosphate pyrophosphohydrolase, no gene assigned.
- dGTP Night + H2O Night → dGMP Night + Diphosphate Night + H+ Night in the cytoplasm Night. 2'-Deoxyguanosine 5'-triphosphate diphosphohydrolase, no gene assigned.
- H2O Night + IMP Night → Inosine Night + Orthophosphate Night in the cytoplasm Night. Inosine 5'-monophosphate phosphohydrolase, no gene assigned.
- H2O Night + IMP Night ⇌ 1-(5'-Phosphoribosyl)-5-formamido-4-imidazolecarboxamide Night in the cytoplasm Night. IMP 1,2-hydrolase (decyclizing), no gene assigned.
- H2O Night + ATP Night + L-Glutamine Night + Xanthosine 5'-phosphate Night → Diphosphate Night + AMP Night + L-Glutamate Night + GMP Night in the cytoplasm Night. Xanthosine-5'-phosphate:L-glutamine amido-ligase (AMP-forming), no gene assigned.
- H2O Night + NAD+ Night + Xanthine Night → Urate Night + NADH Night + H+ Night in the cytoplasm Night. xanthine:NAD+ oxidoreductase, no gene assigned.
- H2O Night + Oxygen Night + Urate Night → 5-Hydroxyisourate Night + H2O2 Night in the cytoplasm Night. Urate:oxygen oxidoreductase, no gene assigned.
- H2O Night + Oxygen Night + Xanthine Night → H2O2 Night + Urate Night in the cytoplasm Night. Xanthine:oxygen oxidoreductase, no gene assigned.
- H2O Night + Deoxyadenosine Night ⇌ Deoxyinosine Night + NH3 Night in the cytoplasm Night. Deoxyadenosine aminohydrolase, no gene assigned.
- 1-(5'-Phosphoribosyl)-5-amino-4-(N-succinocarboxamide)-imidazole Night ⇌ Fumarate Night + 1-(5'-Phosphoribosyl)-5-amino-4-imidazolecarboxamide Night in the cytoplasm Night. 1-(5'-Phosphoribosyl)-5-amino-4-(N-succinocarboxamide)-imidazole", 'AMP-lyase, no gene assigned.
- 10-Formyltetrahydrofolate Night + 1-(5'-Phosphoribosyl)-5-amino-4-imidazolecarboxamide Night → Tetrahydrofolate Night + 1-(5'-Phosphoribosyl)-5-formamido-4-imidazolecarboxamide Night in the cytoplasm Night. 10-Formyltetrahydrofolate:5'-phosphoribosyl-5-amino-4-", 'imidazolecarboxamide formyltransferase, no gene assigned.
- ATP Night + Formate Night + 1-(5'-Phosphoribosyl)-5-amino-4-imidazolecarboxamide Night → ADP Night + Orthophosphate Night + H+ Night + 1-(5'-Phosphoribosyl)-5-formamido-4-imidazolecarboxamide Night in the cytoplasm Night. 5-formaminoimidazole-4-carboxamide-1-beta-D-ribofuranosyl', "5'-monophosphate synthetase, no gene assigned.
- ATP Night + AMP Night ⇌ 2 ADP Night + H+ Night in the periplasm Night. ATP:AMP phosphotransferase, no gene assigned.
- IMP Night + H2O Night + NAD+ Night ⇌ Xanthosine 5'-phosphate Night + NADH Night + H+ Night in the periplasm Night. IMP:NAD+ oxidoreductase, no gene assigned.
- H2O Night + AMP Night → Adenosine Night + Orthophosphate Night in the cytoplasm Night. Adenosine 5'-monophosphate phosphohydrolase, no gene assigned.
- P1,P3-Bis(5'-adenosyl) triphosphate Night + H2O Night → ADP Night + AMP Night + 2 H+ Night in the cytoplasm Night. P1,P3-bis(5'-adenosyl)-triphosphate adenylohydrolase, no gene assigned.
- GDP Night + H2O Night → GMP Night + Orthophosphate Night + H+ Night in the cytoplasm Night. GDP phosphohydrolase, no gene assigned.
- H2O Night + GTP Night → Diphosphate Night + GMP Night in the cytoplasm Night. GTP diphosphohydrolase (diphosphate-forming);', "Guanosine 5'-triphosphate pyrophosphohydrolase, no gene assigned.
- Sulfate Night + ATP Night → Diphosphate Night + Adenylyl sulfate Night in the cytoplasm Night. ATP:sulfate adenylyltransferase, no gene assigned.
- ITP Night + H2O Night → Diphosphate Night + H+ Night + IMP Night in the cytoplasm Night. Inosine 5'-triphosphate pyrophosphohydrolase, no gene assigned.
- (S)(+)-Allantoin Night + H2O Night → Allantoate Night in the cytoplasm Night. (S)(+)-Allantoin amidohydrolase, no gene assigned.
- Allantoate Night + H2O Night ⇌ Urea Night + (-)-Ureidoglycolate Night in the cytoplasm Night. Allantoate amidinohydrolase, no gene assigned.
- 2 Urea Night + 2 H2O Night → 2 CO2 Night + 3 NH3 Night in the cytoplasm Night. Urea amidohydrolase, no gene assigned.
- (-)-Ureidoglycolate Night ⇌ Glyoxylate Night + Urea Night in the cytoplasm Night. (S)-ureidoglycolate urea-lyase (glyoxylate-forming), no gene assigned.
- XTP Night + H2O Night → Diphosphate Night + H+ Night + Xanthosine 5'-phosphate Night in the cytoplasm Night. XTP pyrophosphohydrolase, no gene assigned.
- H2O Night + ATP Night + L-Glutamine Night + 5'-Phosphoribosyl-N-formylglycinamide Night → ADP Night + Orthophosphate Night + L-Glutamate Night + 2-(Formamido)-N1-(5'-phosphoribosyl)acetamidine Night in the cytoplasm Night. 5'-Phosphoribosylformylglycinamide:L-glutamine amido-ligase", '(ADP-forming), no gene assigned.
- 5-Amino-4-imidazole carboxylate Night → 5-Aminoimidazole Night + CO2 Night in the cytoplasm Night. rxn03235, no gene assigned.
- ADP Day + Thioredoxin Day → H2O Day + dADP Day + Thioredoxin disulfide Day in the cytoplasm Day. 2'-Deoxyadenosine 5'-diphosphate:oxidized-thioredoxin", "2'-oxidoreductase, no gene assigned.
- H2O Day + Thioredoxin disulfide Day + dGDP Day → GDP Day + Thioredoxin Day in the cytoplasm Day. 2'-Deoxyguanosine 5'-diphosphate:oxidized-thioredoxin", "2'-oxidoreductase, no gene assigned.
- GTP Day + Thioredoxin Day → H2O Day + dGTP Day + Thioredoxin disulfide Day in the cytoplasm Day. 2'-Deoxyguanosine 5'-triphosphate:oxydized-thioredoxin 2'-oxidoreductase, encoded by NP_001150669.
- ADP Night + Thioredoxin Night → H2O Night + dADP Night + Thioredoxin disulfide Night in the cytoplasm Night. 2'-Deoxyadenosine 5'-diphosphate:oxidized-thioredoxin", "2'-oxidoreductase, no gene assigned.
- H2O Night + Thioredoxin disulfide Night + dGDP Night → GDP Night + Thioredoxin Night in the cytoplasm Night. 2'-Deoxyguanosine 5'-diphosphate:oxidized-thioredoxin", "2'-oxidoreductase, no gene assigned.
- GTP Night + Thioredoxin Night → H2O Night + dGTP Night + Thioredoxin disulfide Night in the cytoplasm Night. 2'-Deoxyguanosine 5'-triphosphate:oxydized-thioredoxin 2'-oxidoreductase, no gene assigned.